Cardiolipin Biosynthesis CL(i-13:0/i-20:0/i-18:0/a-15:0) (SMP0059729, PW060673)

Organism: Homo sapiens
Category: Disease

Summary
Cardiolipin (CL) is an important component of the inner mitochondrial membrane where it constitutes about 20% of the total lipid composition. It is essential for the optimal function of numerous enzymes that are involved in mitochondrial energy metabolism. (Wikipedia) Cardiolipin biosynthesis occurs mainly in the mitochondria, but there also exists an alternative synthesis route for CDP-diacylglycerol that takes place in the endoplasmic reticulum. This second route may supplement this pathway. All membrane-localized enzymes are coloured dark green in the image. First, dihydroxyacetone phosphate (or glycerone phosphate) from glycolysis is used by the cytosolic enzyme glycerol-3-phosphate dehydrogenase [NAD(+)] to synthesize sn-glycerol 3-phosphate. Second, the mitochondrial outer membrane enzyme glycerol-3-phosphate acyltransferase esterifies an acyl-group to the sn-1 position of sn-glycerol 3-phosphate to form 1-acyl-sn-glycerol 3-phosphate (lysophosphatidic acid or LPA). Third, the enzyme 1-acyl-sn-glycerol-3-phosphate acyltransferase converts LPA into phosphatidic acid (PA or 1,2-diacyl-sn-glycerol 3-phosphate) by esterifying an acyl-group to the sn-2 position of the glycerol backbone. PA is then transferred to the inner mitochondrial membrane to continue cardiolipin synthesis. Fourth, magnesium-dependent phosphatidate cytidylyltransferase catalyzes the conversion of PA into CDP-diacylglycerol. Fifth, CDP-diacylglycerol--glycerol-3-phosphate 3-phosphatidyltransferase synthesizes phosphatidylglycerophosphate (PGP). Sixth, phosphatidylglycerophosphatase and protein-tyrosine phosphatase dephosphorylates PGP to form phosphatidylglycerol (PG). Last, cardiolipin synthase catalyzes the synthesis of cardiolipin by transferring a phosphatidyl group from a second CDP-diacylglycerol to PG. It requires a divalent metal cation cofactor. Newly synthesized cardiolipins undergo remodeling, a process carried out by the enzyme tafazzin. A mutated tafazzin gene disrupts this post-synthetic remodeling and causes Barth syndrome (BTHS), an X-linked human disease (PMID: 16973164). BTHS patients seem to lack acyl specificity and consequently, many potential cardiolipin species can exist (PMID: 16226238).

Proteins
Phosphatidate cytidylyltransferase 2 (CDS2, O95674); Cardiolipin synthase (CRLS1, Q9UJA2); CDP-diacylglycerol--glycerol-3-phosphate 3-phosphatidyltransferase, mitochondrial (PGS1, Q32NB8); Glycerol-3-phosphate acyltransferase 1, mitochondrial (GPAM, Q9HCL2); Glycerol-3-phosphate dehydrogenase [NAD(+)], cytoplasmic (GPD1, P21695); Phosphatidylglycerophosphatase and protein-tyrosine phosphatase 1 (PTPMT1, Q8WUK0); 1-acyl-sn-glycerol-3-phosphate acyltransferase epsilon (AGPAT5, Q9NUQ2)

Metabolites
CDP-DG(i-13:0/i-20:0); CDP-DG(i-18:0/a-15:0); CL(i-13:0/i-20:0/i-18:0/a-15:0); Coenzyme A; Cytidine monophosphate; Cytidine triphosphate; Dihydroxyacetone phosphate; Glycerol 3-phosphate; Hydrogen Ion; Isoeicosanoyl-CoA; Isotridecanoyl-CoA; LPA(i-13:0/0:0); NAD; NADH; PA(i-13:0/i-20:0); PG(i-13:0/i-20:0); PGP(i-13:0/i-20:0); Phosphate; Pyrophosphate; Water

Steps
1. NADH + Dihydroxyacetone phosphate + Hydrogen Ion => NAD + Glycerol 3-phosphate; enzyme: Glycerol-3-phosphate dehydrogenase [NAD(+)], cytoplasmic (GPD1)
2. Isotridecanoyl-CoA + Glycerol 3-phosphate => Coenzyme A + LPA(i-13:0/0:0); enzyme: Glycerol-3-phosphate acyltransferase 1, mitochondrial (GPAM)
3. LPA(i-13:0/0:0) + Isoeicosanoyl-CoA => Coenzyme A + PA(i-13:0/i-20:0); enzyme: 1-acyl-sn-glycerol-3-phosphate acyltransferase epsilon (AGPAT5)
4. Cytidine triphosphate + PA(i-13:0/i-20:0) => CDP-DG(i-13:0/i-20:0) + Pyrophosphate; enzyme: Phosphatidate cytidylyltransferase 2 (CDS2); EC 2.7.7.41
5. CDP-DG(i-13:0/i-20:0) + Glycerol 3-phosphate => Cytidine monophosphate + PGP(i-13:0/i-20:0); enzyme: CDP-diacylglycerol--glycerol-3-phosphate 3-phosphatidyltransferase, mitochondrial (PGS1); EC 2.7.8.5
6. Water + PGP(i-13:0/i-20:0) => PG(i-13:0/i-20:0) + Phosphate; enzyme: Phosphatidylglycerophosphatase and protein-tyrosine phosphatase 1 (PTPMT1)
7. CDP-DG(i-18:0/a-15:0) + PG(i-13:0/i-20:0) => Cytidine monophosphate + CL(i-13:0/i-20:0/i-18:0/a-15:0); enzyme: Cardiolipin synthase (CRLS1)

Linked pathways
Glycolysis via Dihydroxyacetone phosphate

References
PMID 16678169, PMID 21173190, PMID 22409430, PMID 18238778, PMID 16460752, PMID 24549054, PMID 7772607, PMID 14702039, PMID 17974005